filtered-Reactions.tbl (DriesClose/Validation-PaRMMoSaHN): nitrate reduction X (dissimilatory, periplasmic)
Organism: an organism or community that the file does not name
7 reactions and 1 gene.

1. glycerol-3-phosphate dehydrogenase (menaquinone 7) (rxn05739_c0), EC 1.1.5.3
   Glycerol-3-phosphate + Menaquinone 7 => Glycerone-phosphate + mql7  (cytosol)
   Genes: MAHDIM_07115

2. sn-glycerol 3-phosphate:ubiquinone-8 oxidoreductase (rxn08556_c0), EC 1.1.5.3
   Glycerol-3-phosphate + Ubiquinone-8 => Glycerone-phosphate + Ubiquinol-8  (cytosol)
   Genes: MAHDIM_07115

3. glycerol-3-phosphate dehydrogenase (menaquinone-8) (rxn08557_c0), EC 1.1.5.3
   Glycerol-3-phosphate + Menaquinone 8 => Glycerone-phosphate + Menaquinol 8  (cytosol)
   Genes: MAHDIM_07115

4. anaerobic glycerol-3-phosphate dehydrogenase (rxn08558_c0), EC 1.1.5.3
   Glycerol-3-phosphate + 2-Demethylmenaquinone 8 => Glycerone-phosphate + 2-Demethylmenaquinol 8  (cytosol)
   Genes: MAHDIM_07115

5. glycerol-3-phosphate dehydrogenase (methylmenaquinone 7) (rxn13709_c0), EC 1.1.5.3
   Glycerol-3-phosphate + methylmenaquinone 7 => Glycerone-phosphate + methymenaquinol 7  (cytosol)
   Genes: MAHDIM_07115

6. sn-glycerol 3-phosphate:ubiquinone oxidoreductase (rxn14017_c0), EC 1.1.5.3
   Glycerol-3-phosphate + Q => Glycerone-phosphate + QH2  (cytosol)
   Genes: MAHDIM_07115

7. sn-glycerol 3-phosphate:quinone oxidoreductase (rxn14229_c0), EC 1.1.5.3
   Glycerol-3-phosphate + Chinone => Glycerone-phosphate + Quinol  (cytosol)
   Genes: MAHDIM_07115